Tyrosine metabolism in Saccharomyces cerevisiae S288C
Subsystem of The Consensus Genome-Scale Metabolic Model of Yeast (hongzhonglu/digital_cell_course), a genome-scale metabolic model of Saccharomyces cerevisiae S288C. It holds 10 reactions and 7 genes.

1. aldehyde dehydrogenase (tryptophol, NAD), EC 1.1.1.-, 1.1.1.1, 1.1.1.284
   H+ + indol-3-ylacetaldehyde + NADH => NAD + tryptophol  (cytoplasm)
   Genes: ADH5 or SFA1 or ADH1
   Evidence: PMID 12702265
   KEGG R02679; MetaNetX MNXR95724

2. aldehyde dehydrogenase (tryptophol, NAD), EC 1.1.1.1
   H+ + indol-3-ylacetaldehyde + NADH => NAD + tryptophol  (mitochondrion)
   Genes: ADH4 or ADH3
   Evidence: PMID 12499363
   KEGG R02679; MetaNetX MNXR95724

3. formaldehyde dehydrogenase, EC 1.1.1.-, 1.1.1.1, 1.1.1.284
   formaldehyde + glutathione + NAD => H+ + NADH + S-formylglutathione  (cytoplasm)
   Genes: SFA1
   MetaNetX MNXR99236

4. tyrosine transaminase, EC 2.6.1.39, 2.6.1.57
   3-(4-hydroxyphenyl)pyruvate + L-glutamate <=> 2-oxoglutarate + L-tyrosine  (cytoplasm)
   Genes: ARO8
   Evidence: PMID 9491082, 9491083
   KEGG R00734; MetaNetX MNXR105000

5. tyrosine transaminase, EC 2.6.1.1
   3-(4-hydroxyphenyl)pyruvate + L-glutamate => 2-oxoglutarate + L-tyrosine  (peroxisome)
   Genes: AAT2
   KEGG R00734; MetaNetX MNXR105000

6. acid phosphatase / phosphotransferase
   H2O + O(4)-phospho-L-tyrosine => L-tyrosine + phosphate  (cytoplasm)
   MetaNetX MNXR104998
   Note: added after the Biolog update (PR #149); rhea:30863;O(4)-phospho-L-tyrosine_P Source

7. 4-Hydroxyphenylpyruvate:oxygen oxidoreductase (hydroxylating,decarboxylating), EC 1.13.11.27
   3-(4-hydroxyphenyl)pyruvate + oxygen => CO2 + homogentisate  (cytoplasm)
   KEGG R02521; MetaNetX MNXR94843
   Note: added after the Biolog update (PR #149); rhea:16189;L-tyrosine_N Source

8. Homogentisate:oxygen 1,2-oxidoreductase (decyclizing), EC 1.13.11.5
   oxygen + homogentisate => H+ + 4-maleylacetoacetate  (cytoplasm)
   KEGG R02519; MetaNetX MNXR100628
   Note: added after the Biolog update (PR #149); rhea:15449;L-tyrosine_N Source

9. 4-Maleylacetoacetate cis-trans-isomerase, EC 5.2.1.2
   4-maleylacetoacetate => 4-fumarylacetoacetate  (cytoplasm)
   KEGG R03181; MetaNetX MNXR101325
   Note: added after the Biolog update (PR #149); rhea:14817;L-tyrosine_N Source

10. 4-fumarylacetoacetate fumarylhydrolase, EC 3.7.1.2
   H2O + 4-fumarylacetoacetate => fumarate + H+ + acetoacetate  (cytoplasm)
   KEGG R01364; MetaNetX MNXR99706
   Note: added after the Biolog update (PR #149); rhea:10244;L-tyrosine_N Source